85698.0 (lanl/friendlyNets): D-Alanine metabolism
Organism: Achromobacter xylosoxidans
3 reactions and 6 genes.
The model file names no subsystems; reactions are grouped by the subsystem or pathway that their identifiers have in BiGG, VMH, KEGG or MetaCyc, so a group may be only a fragment of its pathway.

reaction | equation | compartment | EC | gene rule | PMID
alanine racemase | L-Alanine <=> D-Alanine | cytosol | 5.1.1.1 | cuyB or WP_112957429.1 or WP_054499713.1 or WP_054498699.1 | -
D-Alanine:2-oxoglutarate aminotransferase | 2-Oxoglutarate + D-Alanine <=> D-Glutamate + Pyruvate | cytosol | 2.6.1.21 | I6I48_RS03365 | -
D-AlanineD-Alanine ligase (ADP-forming) | ATP + 2 D-Alanine => ADP + Phosphate + H+ + Ala-Ala | cytosol | 6.3.2.4 | I6I48_RS08575 | -

Genes: I6I48_RS03365, cuyB, WP_112957429.1, WP_054499713.1, WP_054498699.1, I6I48_RS08575